gliotoxin biosynthesis in Hyphomicrobium nitrativorans
Subsystem of Hyphomicrobium-nitrativorans (paromita98/RECONSTRUCTION-OF-GENOME-SCALE-METABOLIC-MODEL), a genome-scale metabolic model of Hyphomicrobium nitrativorans. It holds 23 reactions.

1. S-(2,2-dichloro-1-hydroxy)ethyl-glutathione 2,2-dichloroacetaldehyde-lyase (glutathione-forming) (rxn04894_c0), EC 2.5.1.18
   S-(2,2-Dichloro-1-hydroxy)ethyl glutathione -> GSH + 2,2-Dichloroacetaldehyde  (cytosol)
   KEGG R07091; MetaNetX MNXR110799

2. (1R)-hydroxy-(2R)-glutathionyl-1,2-dihydronaphthalene glutathione-lyase (epoxide-forming) (rxn04809_c0), EC 2.5.1.18
   GSH + (1R,2S)-Naphthalene epoxide <-> (1R)-Hydroxy-(2R)-glutathionyl-1,2-dihydronaphthalene  (cytosol)
   KEGG R07002; MetaNetX MNXR110715

3. (1R)-glutathionyl-(2R)-hydroxy-1,2-dihydronaphthalene glutathione-lyase (epoxide-forming) (rxn04810_c0), EC 2.5.1.18
   GSH + (1S,2R)-Naphthalene epoxide <-> (1R)-Glutathionyl-(2R)-hydroxy-1,2-dihydronaphthalene  (cytosol)
   KEGG R07003; MetaNetX MNXR110716

4. (1S)-hydroxy-(2S)-glutathionyl-1,2-dihydronaphthalene glutathione-lyase (epoxide-forming) (rxn04811_c0), EC 2.5.1.18
   GSH + (1S,2R)-Naphthalene epoxide <-> (1S)-Hydroxy-(2S)-glutathionyl-1,2-dihydronaphthalene  (cytosol)
   KEGG R07004; MetaNetX MNXR110717

5. 1-nitro-7-hydroxy-8-glutathionyl-7,8-dihydronaphthalene glutathione-lyase (epoxide-forming) (rxn04830_c0), EC 2.5.1.18
   GSH + 1-Nitronaphthalene-7,8-oxide <-> 1-Nitro-7-hydroxy-8-glutathionyl-7,8-dihydronaphthalene  (cytosol)
   KEGG R07023; MetaNetX MNXR110735

6. 1-nitro-7-glutathionyl-8-hydroxy-7,8-dihydronaphthalene glutathione-lyase (epoxide-forming) (rxn04831_c0), EC 2.5.1.18
   GSH + 1-Nitronaphthalene-7,8-oxide <-> 1-Nitro-7-glutathionyl-8-hydroxy-7,8-dihydronaphthalene  (cytosol)
   KEGG R07024; MetaNetX MNXR110736

7. 1-nitro-5-hydroxy-6-glutathionyl-5,6-dihydronaphthalene glutathione-lyase (epoxide-forming) (rxn04832_c0), EC 2.5.1.18
   GSH + 1-Nitronaphthalene-5,6-oxide <-> 1-Nitro-5-hydroxy-6-glutathionyl-5,6-dihydronaphthalene  (cytosol)
   KEGG R07025; MetaNetX MNXR110737

8. 1-nitro-5-glutathionyl-6-hydroxy-5,6-dihydronaphthalene glutathione-lyase (epoxide-forming) (rxn04833_c0), EC 2.5.1.18
   GSH + 1-Nitronaphthalene-5,6-oxide <-> 1-Nitro-5-glutathionyl-6-hydroxy-5,6-dihydronaphthalene  (cytosol)
   KEGG R07026; MetaNetX MNXR110738

9. 3,4-dihydro-3-hydroxy-4-S-glutathionyl bromobenzene glutathione-lyase (epoxide-forming) (rxn04872_c0), EC 2.5.1.18
   GSH + Bromobenzene-3,4-oxide <-> 3,4-Dihydro-3-hydroxy-4-S-glutathionyl bromobenzene  (cytosol)
   KEGG R07069; MetaNetX MNXR110777

10. 2,3-dihydro-2-S-glutathionyl-3-hydroxy bromobenzene glutathione-lyase (epoxide-forming) (rxn04873_c0), EC 2.5.1.18
   GSH + Bromobenzene-2,3-oxide <-> 2,3-Dihydro-2-S-glutathionyl-3-hydroxy bromobenzene  (cytosol)
   KEGG R07070; MetaNetX MNXR110778

11. 4,5-dihydro-4-hydroxy-5-S-glutathionyl-benzo[a]pyrene glutathione-lyase (epoxide-forming) (rxn04886_c0), EC 2.5.1.18
   GSH + Benzo[a]pyrene-4,5-oxide <-> 4,5-Dihydro-4-hydroxy-5-S-glutathionyl-benzo[a]pyrene  (cytosol)
   KEGG R07083; MetaNetX MNXR110791

12. 7,8-dihydro-7-hydroxy-8-S-glutathionyl-benzo[a]pyrene hydrolase (rxn04887_c0), EC 2.5.1.18
   GSH + Benzo[a]pyrene-7,8-diol <-> H2O + 7,8-Dihydro-7-hydroxy-8-S-glutathionyl-benzo[a]pyrene  (cytosol)
   KEGG R07084; MetaNetX MNXR110792

13. 7,8-dihydro-7-hydroxy-8-S-glutathionyl-benzo[a]pyrene hydrolase (rxn15652_c0), EC 2.5.1.18
   GSH + Benzo[a]pyrene-cis-7,8-dihydrodiol <-> H2O + 7,8-Dihydro-7-hydroxy-8-S-glutathionyl-benzo[a]pyrene  (cytosol)

14. 1,1-dichloroethylene-epoxide:glutathione S-(chloroepoxyethyl)transferase [2-(S-glutathionyl)acetyl-chloride-forming] (rxn04895_c0), EC 2.5.1.18
   GSH + 2,2-Dichlorooxirane <-> H+ + Cl- + 2-(S-Glutathionyl)acetyl chloride  (cytosol)
   KEGG R07092; MetaNetX MNXR110800

15. chloroacetyl-chloride:glutathione S-chloroacetyltransferase (rxn04896_c0), EC 2.5.1.18
   GSH + Chloroacetyl chloride <-> H+ + Cl- + S-(2-Chloroacetyl)glutathione  (cytosol)
   KEGG R07093; MetaNetX MNXR110801

16. trichloroethene:glutathione S-(1,2-dichlorovinyl)transferase (rxn04903_c0), EC 2.5.1.18
   GSH + TCE <-> H+ + Cl- + DCVG  (cytosol)
   KEGG R07100; MetaNetX MNXR110808

17. 2-(S-glutathionyl)acetyl-chloride:glutathione 2-(S-glutathionyl)acetyltransferase (rxn07181_c0), EC 2.5.1.18
   GSH + 2-(S-Glutathionyl)acetyl chloride <-> H+ + Cl- + 2-(S-Glutathionyl)acetyl glutathione  (cytosol)
   KEGG R07094; MetaNetX MNXR110802

18. 1,2-dibromoethane:glutathione ethylenetransferase (episulfonium-forming) (rxn04916_c0), EC 2.5.1.18
   GSH + 1,2-Dibromoethane <-> H+ + 2 HBr + Glutathione episulfonium ion  (cytosol)
   KEGG R07113; MetaNetX MNXR110821

19. 2-bromoacetaldehyde:glutathione S-(formylmethyl)transferase (rxn04919_c0), EC 2.5.1.18
   GSH + 2-Bromoacetaldehyde <-> H+ + HBr + S-(Formylmethyl)glutathione  (cytosol)
   KEGG R07116; MetaNetX MNXR110824

20. RX:glutathione R-transferase (rxn06401_c0), EC 2.5.1.18
   GSH + RX <-> H+ + HX + R-S-Glutathione  (cytosol)

21. R-nitrile:glutathione R-transferase (rxn12154_c0), EC 2.5.1.18
   GSH + R-CN <-> H+ + HCN + R-S-Glutathione  (cytosol)
   KEGG R08511; MetaNetX MNXR112054

22. 4-glutathionyl cyclophosphamide hydrolase (rxn11808_c0), EC 2.5.1.18
   GSH + Aldophosphamide -> H2O + 4-Glutathionyl cyclophosphamide  (cytosol)
   KEGG R08280; MetaNetX MNXR111835

23. glutathione-S-transferase (rxn16246_c0), EC 2.5.1.18
   GSH + 2,3-Epoxyaflatoxin B1 <-> Aflatoxin B1exo-8,9-epoxide-GSH  (cytosol)